One subsystem of blankName (saracardoso/Metabolic_Models), a genome-scale metabolic model of Homo sapiens: 122 reactions and 98 genes.

- benzo[a]pyrene + H+ + NADPH + O2 → benzo[a]pyrene-9,10-oxide + H2O + NADP+ in the cytosol. MAR06992 (EC 1.14.14.1), encoded by CYP3A43 or CYP3A5 or CYP2C18 or CYP1B1 or CYP2C9 or CYP2C8 or CYP1A1 or CYP3A4 or CYP3A7 or CYP2C19 or CYP3A7-CYP3A51P. Closed in the default model.
- benzo[a]pyrene-9,10-oxide → 9-hydroxybenzo[a]pyrene in the cytosol. MAR06997, no gene assigned. Closed in the default model.
- 9-hydroxybenzo[a]pyrene + H+ + NADPH + O2 → 9-hydroxybenzo[a]pyrene-4,5-oxide + H2O + NADP+ in the cytosol. MAR07000 (EC 1.14.14.1), encoded by CYP3A43 or CYP3A5 or CYP2C18 or CYP1B1 or CYP2C9 or CYP2C8 or CYP1A1 or CYP3A4 or CYP3A7 or CYP2C19 or CYP3A7-CYP3A51P. Closed in the default model.
- benzo[a]pyrene + H+ + NADPH + O2 → benzo[a]pyrene-7,8-oxide + H2O + NADP+ in the cytosol. MAR06993 (EC 1.14.14.1), encoded by CYP3A43 or CYP3A5 or CYP2C18 or CYP1B1 or CYP2C9 or CYP2C8 or CYP1A1 or CYP3A4 or CYP3A7 or CYP2C19 or CYP3A7-CYP3A51P. Closed in the default model.
- benzo[a]pyrene-7,8-oxide + H2O → benzo[a]pyrene-7,8-diol in the cytosol. MAR06996 (EC 3.3.2.9), encoded by EPHX1. Closed in the default model.
- benzo[a]pyrene-7,8-diol + GSH + H+ → 7,8-dihydro-7-hydroxy-8-S-glutathionyl-benzo[a]pyrene + H2O in the cytosol. MAR06998 (EC 2.5.1.18), encoded by MGST1 or GSTO2 or GSTP1 or MGST2 or GSTT2 or GSTM1 or GSTM5 or GSTM3 or MGST3 or GSTO1 or GSTM4 or GSTA4 or GSTA3 or GSTA5 or GSTK1 or GSTM2 or GSTA1 or GSTA2. Closed in the default model.
- benzo[a]pyrene-7,8-diol + H+ + NADPH + O2 → benzo[a]pyrene-7,8-dihydrodiol-9,10-oxide + H2O + NADP+ in the cytosol. MAR06999 (EC 1.14.14.1), encoded by CYP3A43 or CYP3A5 or CYP2C18 or CYP1B1 or CYP2C9 or CYP2C8 or CYP1A1 or CYP3A4 or CYP3A7 or CYP2C19 or CYP3A7-CYP3A51P. Closed in the default model.
- benzo[a]pyrene + H+ + NADPH + O2 → benzo[a]pyrene-4,5-oxide + H2O + NADP+ in the cytosol. MAR06994 (EC 1.14.14.1), encoded by CYP3A43 or CYP3A5 or CYP2C18 or CYP1B1 or CYP2C9 or CYP2C8 or CYP1A1 or CYP3A4 or CYP3A7 or CYP2C19 or CYP3A7-CYP3A51P. Closed in the default model.
- 4,5-dihydro-4-hydroxy-5-S-glutathionyl-benzo[a]pyrene → benzo[a]pyrene-4,5-oxide + GSH + H+ in the cytosol. MAR06995 (EC 2.5.1.18), encoded by MGST1 or GSTO2 or GSTP1 or MGST2 or GSTT2 or GSTM1 or GSTM5 or GSTM3 or MGST3 or GSTO1 or GSTM4 or GSTA4 or GSTA3 or GSTA5 or GSTK1 or GSTM2 or GSTA1 or GSTA2. Closed in the default model.
- (1R,2S)-naphthalene 1,2-oxide + GSH → (1R)-hydroxy-(2R)-glutathionyl-1,2-dihydronaphthalene + H+ in the cytosol. MAR07003 (EC 2.5.1.18), encoded by MGST1 or GSTO2 or GSTP1 or MGST2 or GSTT2 or GSTM1 or GSTM5 or GSTM3 or MGST3 or GSTO1 or GSTM4 or GSTA4 or GSTA3 or GSTA5 or GSTK1 or GSTM2 or GSTA1 or GSTA2. Closed in the default model.
- (1S,2R)-naphthalene 1,2-oxide + GSH → (1S)-hydroxy-(2S)-glutathionyl-1,2-dihydronaphthalene + H+ in the cytosol. MAR07013 (EC 2.5.1.18), encoded by MGST1 or GSTO2 or GSTP1 or MGST2 or GSTT2 or GSTM1 or GSTM5 or GSTM3 or MGST3 or GSTO1 or GSTM4 or GSTA4 or GSTA3 or GSTA5 or GSTK1 or GSTM2 or GSTA1 or GSTA2. Closed in the default model.
- aflatoxin B1-exo-8,9-epoxide + GSH + H+ → aflatoxin B1-exo-8,9-epoxide-GSH in the cytosol. MAR07022 (EC 2.5.1.18), encoded by MGST1 or GSTO2 or GSTP1 or MGST2 or GSTT2 or GSTM1 or GSTM5 or GSTM3 or MGST3 or GSTO1 or GSTM4 or GSTA4 or GSTA3 or GSTA5 or GSTK1 or GSTM2 or GSTA1 or GSTA2. Closed in the default model.
- GSH + trichloroethene → hydrochloride + S-(1,2-dichlorovinyl)glutathione in the cytosol. MAR07029 (EC 2.5.1.18), encoded by MGST1 or GSTO2 or GSTP1 or MGST2 or GSTT2 or GSTM1 or GSTM5 or GSTM3 or MGST3 or GSTO1 or GSTM4 or GSTA4 or GSTA3 or GSTA5 or GSTK1 or GSTM2 or GSTA1 or GSTA2. Closed in the default model.
- bromobenzene-3,4-oxide + GSH + H+ → 3,4-dihydro-3-hydroxy-4-S-glutathionyl bromobenzene in the cytosol. MAR07041 (EC 2.5.1.18), encoded by MGST1 or GSTO2 or GSTP1 or MGST2 or GSTT2 or GSTM1 or GSTM5 or GSTM3 or MGST3 or GSTO1 or GSTM4 or GSTA4 or GSTA3 or GSTA5 or GSTK1 or GSTM2 or GSTA1 or GSTA2. Closed in the default model.
- bromobenzene-2,3-oxide + GSH + H+ → 2,3-dihydro-2-S-glutathionyl-3-hydroxy bromobenzene in the cytosol. MAR07050 (EC 2.5.1.18), encoded by MGST1 or GSTO2 or GSTP1 or MGST2 or GSTT2 or GSTM1 or GSTM5 or GSTM3 or MGST3 or GSTO1 or GSTM4 or GSTA4 or GSTA3 or GSTA5 or GSTK1 or GSTM2 or GSTA1 or GSTA2. Closed in the default model.
- 1-nitronaphthalene-5,6-oxide + GSH + H+ → 1-nitro-5-hydroxy-6-glutathionyl-5,6-dihydronaphthalene in the cytosol. MAR07079 (EC 2.5.1.18), encoded by MGST1 or GSTO2 or GSTP1 or MGST2 or GSTT2 or GSTM1 or GSTM5 or GSTM3 or MGST3 or GSTO1 or GSTM4 or GSTA4 or GSTA3 or GSTA5 or GSTK1 or GSTM2 or GSTA1 or GSTA2. Closed in the default model.
- 1-nitronaphthalene-5,6-oxide + GSH + H+ → 1-nitro-5-glutathionyl-6-hydroxy-5,6-dihydronaphthalene in the cytosol. MAR07080 (EC 2.5.1.18), encoded by MGST1 or GSTO2 or GSTP1 or MGST2 or GSTT2 or GSTM1 or GSTM5 or GSTM3 or MGST3 or GSTO1 or GSTM4 or GSTA4 or GSTA3 or GSTA5 or GSTK1 or GSTM2 or GSTA1 or GSTA2. Closed in the default model.
- 1-nitronaphthalene-7,8-oxide + GSH + H+ → 1-nitro-7-hydroxy-8-glutathionyl-7,8-dihydronaphthalene in the cytosol. MAR07083 (EC 2.5.1.18), encoded by MGST1 or GSTO2 or GSTP1 or MGST2 or GSTT2 or GSTM1 or GSTM5 or GSTM3 or MGST3 or GSTO1 or GSTM4 or GSTA4 or GSTA3 or GSTA5 or GSTK1 or GSTM2 or GSTA1 or GSTA2. Closed in the default model.
- 1-nitronaphthalene-7,8-oxide + GSH + H+ → 1-nitro-7-glutathionyl-8-hydroxy-7,8-dihydronaphthalene in the cytosol. MAR07084 (EC 2.5.1.18), encoded by MGST1 or GSTO2 or GSTP1 or MGST2 or GSTT2 or GSTM1 or GSTM5 or GSTM3 or MGST3 or GSTO1 or GSTM4 or GSTA4 or GSTA3 or GSTA5 or GSTK1 or GSTM2 or GSTA1 or GSTA2. Closed in the default model.
- 2,2-dichloroacetaldehyde + GSH + H+ → S-(2,2-dichloro-1-hydroxy)ethyl glutathione in the cytosol. MAR07089 (EC 2.5.1.18), encoded by MGST1 or GSTO2 or GSTP1 or MGST2 or GSTT2 or GSTM1 or GSTM5 or GSTM3 or MGST3 or GSTO1 or GSTM4 or GSTA4 or GSTA3 or GSTA5 or GSTK1 or GSTM2 or GSTA1 or GSTA2. Closed in the default model.
- 2-bromoacetaldehyde + GSH → 2 H+ + hydrobromic acid + S-(formylmethyl)glutathione in the cytosol. MAR07100 (EC 2.5.1.18), encoded by MGST1 or GSTO2 or GSTP1 or MGST2 or GSTT2 or GSTM1 or GSTM5 or GSTM3 or MGST3 or GSTO1 or GSTM4 or GSTA4 or GSTA3 or GSTA5 or GSTK1 or GSTM2 or GSTA1 or GSTA2. Closed in the default model.
- 3 H+ + S-(formylmethyl)glutathione → S-(2-hydroxyethyl)glutathione in the cytosol. MAR07106, no gene assigned. Closed in the default model.
- 1,2-dibromoethane + GSH → glutathione episulfonium ion + 2 H+ + 2 hydrobromic acid in the cytosol. MAR07103, encoded by MGST1 or GSTO2 or GSTP1 or MGST2 or GSTT2 or GSTT2B or GSTM1 or GSTM5 or GSTM3 or MGST3 or GSTO1 or GSTM4 or GSTA4 or GSTA3 or GSTA5 or GSTK1 or GSTM2 or GSTA1 or GSTA2. Closed in the default model.
- glutathione episulfonium ion + H2O → S-(2-hydroxyethyl)glutathione in the cytosol. MAR07104, no gene assigned. Closed in the default model.
- H+ + NADPH + naphthalene + O2 → (1R,2S)-naphthalene 1,2-oxide + H2O + NADP+ in the cytosol. MAR07001 (EC 1.14.14.1), encoded by CYP3A43 or CYP3A5 or CYP2C18 or CYP1B1 or CYP2C9 or CYP2C8 or CYP1A1 or CYP3A4 or CYP3A7 or CYP2C19 or CYP3A7-CYP3A51P. Closed in the default model.
- (1R,2S)-naphthalene 1,2-oxide + H2O → 1,2-dihydronaphthalene-1,2-diol in the cytosol. MAR07004 (EC 3.3.2.9), encoded by EPHX1. Closed in the default model.
- 1,2-dihydronaphthalene-1,2-diol + NADP+ → H+ + NADPH + naphthalene-1,2-diol in the cytosol. MAR07005 (EC 1.3.1.20), encoded by DHDH or AKR1C2 or AKR1C1 or AKR1C3 or AKR1C4. Closed in the default model.
- naphthalene-1,2-diol → 1,2-naphthoquinone + 2 H+ in the cytosol. MAR07006, no gene assigned. Closed in the default model.
- 1,2-dihydronaphthalene-1,2-diol + H+ + NADPH + O2 → 1,2-dihydroxy-3,4-epoxy-1,2,3,4-tetrahydronaphthalene + H2O + NADP+ in the cytosol. MAR07007, no gene assigned. Closed in the default model.
- (1R,2S)-naphthalene 1,2-oxide → 1-naphthol in the cytosol. MAR07008, no gene assigned. Closed in the default model.
- 1-naphthol + H+ + NADPH + O2 → 1,4-dihydroxynaphthalene + H2O + NADP+ in the cytosol. MAR07009, no gene assigned. Closed in the default model.
- 1,4-dihydroxynaphthalene → 1,4-naphthoquinone + 2 H+ in the cytosol. MAR07010, no gene assigned. Closed in the default model.
- (1R,2S)-naphthalene 1,2-oxide → 2-naphthol in the cytosol. MAR07011, no gene assigned. Closed in the default model.
- 2-naphthol + H+ + NADPH + O2 → H2O + NADP+ + naphthalene-1,2-diol in the cytosol. MAR07012, no gene assigned. Closed in the default model.
- H+ + NADPH + naphthalene + O2 → (1S,2R)-naphthalene 1,2-oxide + H2O + NADP+ in the cytosol. MAR07002 (EC 1.14.14.1), encoded by CYP3A43 or CYP3A5 or CYP2C18 or CYP1B1 or CYP2C9 or CYP2C8 or CYP1A1 or CYP3A4 or CYP3A7 or CYP2C19 or CYP3A7-CYP3A51P. Closed in the default model.
- (1S,2R)-naphthalene 1,2-oxide + H2O → 1,2-dihydronaphthalene-1,2-diol in the cytosol. MAR07014 (EC 3.3.2.9), encoded by EPHX1. Closed in the default model.
- (1S,2R)-naphthalene 1,2-oxide → 1-naphthol in the cytosol. MAR07015, no gene assigned. Closed in the default model.
- (1S,2R)-naphthalene 1,2-oxide → 2-naphthol in the cytosol. MAR07016, no gene assigned. Closed in the default model.
- aflatoxin B1 + H+ + NADPH + O2 → aflatoxin Q1 + H2O + NADP+ in the cytosol. MAR07017 (EC 1.14.14.1), encoded by CYP3A43 or CYP3A5 or CYP2C18 or CYP1B1 or CYP2C9 or CYP2C8 or CYP1A1 or CYP3A4 or CYP3A7 or CYP2C19. Closed in the default model.
- aflatoxin B1 + H+ + NADPH + O2 → aflatoxin M1 + H2O + NADP+ in the cytosol. MAR07018 (EC 1.14.14.1), encoded by CYP1A2. Closed in the default model.
- aflatoxin M1 + H+ + NADPH + O2 → aflatoxin M1-8,9-epoxide + H2O + NADP+ in the cytosol. MAR07019 (EC 1.14.14.1), encoded by CYP3A43 or CYP3A5 or CYP2C18 or CYP1B1 or CYP2C9 or CYP2C8 or CYP1A1 or CYP3A4 or CYP3A7 or CYP2C19. Closed in the default model.
- aflatoxin B1 + H+ + NADPH + O2 → aflatoxin B1-endo-8,9-epoxide + H2O + NADP+ in the cytosol. MAR07020 (EC 1.14.14.1), encoded by CYP1A2. Closed in the default model.
- aflatoxin B1 + H+ + NADPH + O2 → aflatoxin B1-exo-8,9-epoxide + H2O + NADP+ in the cytosol. MAR07021 (EC 1.14.14.1), encoded by CYP3A43 or CYP3A5 or CYP2C18 or CYP1B1 or CYP2C9 or CYP2C8 or CYP1A1 or CYP3A4 or CYP3A7 or CYP2C19 or CYP3A7-CYP3A51P. Closed in the default model.
- aflatoxin B1-exo-8,9-epoxide + H2O → aflatoxin B1 diol in the cytosol. MAR07023 (EC 3.3.2.9), encoded by EPHX1. Closed in the default model.
- aflatoxin B1 diol → aflatoxin B1 dialdehyde + H+ in the cytosol. MAR07024, no gene assigned. Closed in the default model.
- aflatoxin B1 dialdehyde + 2 H+ → 1,2,3,4-tetrahydro-alpha,7-dihydroxy-beta-(hydroxymethyl)-9-methoxy-3,4-dioxocyclopenta[c][1]benzopyran-6-propanal in the cytosol. MAR07025 (EC 1.1.1.11), encoded by AKR7A2 or AKR7A3. Closed in the default model.
- 1,2,3,4-tetrahydro-alpha,7-dihydroxy-beta-(hydroxymethyl)-9-methoxy-3,4-dioxocyclopenta[c][1]benzopyran-6-propanal + 3 H+ → 6-[2,3-dihydroxy-1-(hydroxymethyl)propyl]-1,2-dihydro-7-hydroxy-9-methoxy-cyclopenta[c][1]benzopyran-3,4-dione in the cytosol. MAR07026 (EC 1.1.1.11), encoded by AKR7A2 or AKR7A3. Closed in the default model.
- aflatoxin B1 dialdehyde + 2 H+ → alpha-(1,2-dihydroxyethyl)-1,2,3,4-tetrahydro-7-hydroxy-9-methoxy-3,4-dioxocyclopenta[c][1]benzopyran-6-acetaldehyde in the cytosol. MAR07027 (EC 1.1.1.11), encoded by AKR7A2 or AKR7A3. Closed in the default model.
- alpha-(1,2-dihydroxyethyl)-1,2,3,4-tetrahydro-7-hydroxy-9-methoxy-3,4-dioxocyclopenta[c][1]benzopyran-6-acetaldehyde + 3 H+ → 6-[2,3-dihydroxy-1-(hydroxymethyl)propyl]-1,2-dihydro-7-hydroxy-9-methoxy-cyclopenta[c][1]benzopyran-3,4-dione in the cytosol. MAR07028 (EC 1.1.1.11), encoded by AKR7A2 or AKR7A3. Closed in the default model.
- H+ + NADPH + O2 + trichloroethene → H2O + NADP+ + TAG epoxide in the cytosol. MAR07030 (EC 1.14.14.1), encoded by CYP3A43 or CYP3A5 or CYP2C18 or CYP1B1 or CYP2C9 or CYP2C8 or CYP1A1 or CYP3A4 or CYP3A7 or CYP2C19 or CYP3A7-CYP3A51P. Closed in the default model.
- TAG epoxide → dichloroacetyl chloride in the cytosol. MAR07031, no gene assigned. Closed in the default model.
- dichloroacetyl chloride + 2 NADPH + O2 → chloride + dichloroacetate + H2O + 2 NADP+ in the cytosol. MAR07032, no gene assigned. Closed in the default model.
- H+ + NADPH + O2 + trichloroethene → chloral + H2O + NADP+ in the cytosol. MAR07033 (EC 1.14.14.1), encoded by CYP3A43 or CYP3A5 or CYP2C18 or CYP1B1 or CYP2C9 or CYP2C8 or CYP1A1 or CYP3A4 or CYP3A7 or CYP2C19 or CYP3A7-CYP3A51P. Closed in the default model.
- chloral + H2O → chloral hydrate in the cytosol. MAR07034, no gene assigned. Closed in the default model.
- chloral hydrate + NAD+ → 2 H+ + NADH + trichloroacetate in the cytosol. MAR07035 (EC 1.2.1.5), encoded by ALDH3B1 or ALDH3A1 or ALDH3B2 or ALDH1A3. Closed in the default model.
- NADPH + trichloroacetate → chloride + dichloroacetate + NADP+ in the cytosol. MAR07037, no gene assigned. Closed in the default model.
- chloral hydrate + H+ + NADH → H2O + NAD+ + trichloroethanol in the cytosol. MAR07038 (EC 1.1.1.1), encoded by ADHFE1 or ADH6 or ADH1A or ADH7 or ADH1B or ADH5 or ADH4 or ADH1C. Closed in the default model.
- H+ + 2 NADPH + 2 O2 + trichloroethanol → 3 H2O + 2 NADP+ + trichloroacetate in the cytosol. MAR07036 (EC 1.14.14.1), encoded by CYP3A43 or CYP3A5 or CYP2C18 or CYP1B1 or CYP2C9 or CYP2C8 or CYP1A1 or CYP3A4 or CYP3A7 or CYP2C19 or CYP3A7-CYP3A51P. Closed in the default model.
- trichloroethanol + UDP-glucuronate → H+ + trichloroethanol glucuronide + UDP in the cytosol. MAR07039 (EC 2.4.1.17), encoded by UGT2B10 or UGT2A3 or UGT2B28 or UGT3A1 or UGT2B4 or UGT1A6 or UGT3A2 or UGT2B7 or UGT2A1 or UGT2B15 or UGT2B17 or UGT2B11 or UGT1A5 or UGT1A9 or UGT1A1 or UGT1A8 or UGT1A10 or UGT1A3 or UGT1A7 or UGT1A4. Closed in the default model.
- bromobenzene + H+ + NADPH + O2 → bromobenzene-3,4-oxide + H2O + NADP+ in the cytosol. MAR07040 (EC 1.14.14.1), encoded by CYP3A43 or CYP3A5 or CYP2C18 or CYP1B1 or CYP2C9 or CYP2C8 or CYP1A1 or CYP3A4 or CYP3A7 or CYP2C19 or CYP3A7-CYP3A51P. Closed in the default model.
- bromobenzene-3,4-oxide + H2O → bromobenzene-3,4-dihydrodiol in the cytosol. MAR07042 (EC 3.3.2.9), encoded by EPHX1. Closed in the default model.
- bromobenzene-3,4-dihydrodiol → 4-bromocatechol + 2 H+ in the cytosol. MAR07047, no gene assigned. Closed in the default model.
- 4-bromocatechol → 4-bromo-3,5-cyclohexadiene-1,2-dione + 2 H+ in the cytosol. MAR07046, no gene assigned. Closed in the default model.
- bromobenzene-3,4-oxide → 4-bromophenol in the cytosol. MAR07043, no gene assigned. Closed in the default model.
- 4-bromophenol + H+ + NADPH + O2 → 4-bromophenol-2,3-epoxide + H2O + NADP+ in the cytosol. MAR07044 (EC 1.14.14.1), encoded by CYP2E1. Closed in the default model.
- 4-bromophenol-2,3-epoxide → 4-bromocatechol in the cytosol. MAR07045, no gene assigned. Closed in the default model.
- bromobenzene + H+ + NADPH + O2 → bromobenzene-2,3-oxide + H2O + NADP+ in the cytosol. MAR07048 (EC 1.14.14.1), encoded by CYP3A43 or CYP3A5 or CYP2C18 or CYP1B1 or CYP2C9 or CYP2C8 or CYP1A1 or CYP3A4 or CYP3A7 or CYP2C19 or CYP3A7-CYP3A51P. Closed in the default model.
- 2-bromophenol → bromobenzene-2,3-oxide in the cytosol. MAR07049, no gene assigned. Closed in the default model.
- 7,12-dimethylbenz[a]anthracene + H+ + NADPH + O2 → 1a,11b-dihydro-4,9-dimethylbenz[a]anthra[3,4-b]oxirene + H2O + NADP+ in the cytosol. MAR07052 (EC 1.14.14.1), encoded by CYP1B1. Closed in the default model.
- 1a,11b-dihydro-4,9-dimethylbenz[a]anthra[3,4-b]oxirene + H2O → trans-3,4-dihydro-3,4-dihydroxy-7,12-dimethylbenz[a]anthracene in the cytosol. MAR07055 (EC 3.3.2.9), encoded by EPHX1. Closed in the default model.
- H+ + NADPH + O2 + trans-3,4-dihydro-3,4-dihydroxy-7,12-dimethylbenz[a]anthracene → (1aalpha,2beta,3alpha,11calpha)-1a,2,3,11c-tetrahydro-6,11-dimethylbenzo[6,7]phenanthro[3,4-b]oxirene-2,3-diol + H2O + NADP+ in the cytosol. MAR07056 (EC 1.14.14.1), encoded by CYP3A43 or CYP3A5 or CYP2C18 or CYP1B1 or CYP2C9 or CYP2C8 or CYP1A1 or CYP3A4 or CYP3A7 or CYP2C19 or CYP3A7-CYP3A51P. Closed in the default model.
- 7,12-dimethylbenz[a]anthracene + H+ + NADPH + O2 → 7-hydroxymethyl-12-methylbenz[a]anthracene + H2O + NADP+ in the cytosol. MAR07053 (EC 1.14.14.1), encoded by CYP3A43 or CYP3A5 or CYP2C18 or CYP1B1 or CYP2C9 or CYP2C8 or CYP1A1 or CYP3A4 or CYP3A7 or CYP2C19. Closed in the default model.
- 7-hydroxymethyl-12-methylbenz[a]anthracene + PAPS → 7-hydroxymethyl-12-methylbenz[a]anthracene sulfate + PAP in the cytosol. MAR07057 (EC 2.8.2.14), encoded by SULT2A1. Closed in the default model.
- 7,12-dimethylbenz[a]anthracene + H+ + NADPH + O2 → 7,12-dimethylbenz[a]anthracene 5,6-oxide + H2O + NADP+ in the cytosol. MAR07054 (EC 1.14.14.1), encoded by CYP3A43 or CYP3A5 or CYP2C18 or CYP1B1 or CYP2C9 or CYP2C8 or CYP1A1 or CYP3A4 or CYP3A7 or CYP2C19 or CYP3A7-CYP3A51P. Closed in the default model.
- 7,12-dimethylbenz[a]anthracene 5,6-oxide + H2O → trans-5,6-dihydro-5,6-dihydroxy-7,12-dimethylbenz[a]anthracene in the cytosol. MAR07058 (EC 3.3.2.9), encoded by EPHX1. Closed in the default model.
- 4-(n-nitrosomethylamino)-1-(3-pyridyl)-1-butanone + H+ + NADPH → 4-(methylnitrosamino)-1-(3-pyridyl)-1-butanol + NADP+ in the cytosol. MAR07059 (EC 1.1.1.146, 1.1.1.184, 1.3.1.20), encoded by DHDH or HSD11B1 or AKR1C2 or CBR1 or CBR3 or AKR1C1 or AKR1C3 or AKR1C4. Closed in the default model.
- 4-(methylnitrosamino)-1-(3-pyridyl)-1-butanol + H+ + NADPH + O2 → 1-(methylnitrosoamino)-4-(3-pyridinyl)-1,4-butanediol + H2O + NADP+ in the cytosol. MAR07063, encoded by CYP2A13. Closed in the default model.
- 1-(methylnitrosoamino)-4-(3-pyridinyl)-1,4-butanediol → 5-(3-pyridyl)-2-hydroxytetrahydrofuran + N-nitrosomethanamine in the cytosol. MAR07073, no gene assigned. Closed in the default model.
- 5-(3-pyridyl)-2-hydroxytetrahydrofuran + NADPH + O2 → gamma-hydroxy-3-pyridinebutanoate + H2O + NADP+ in the cytosol. MAR07074, no gene assigned. Closed in the default model.
- 4-(methylnitrosamino)-1-(3-pyridyl)-1-butanol + H+ + NADPH + O2 → alpha-[3-[(hydroxymethyl)nitrosoamino]propyl]-3-pyridinemethanol + H2O + NADP+ in the cytosol. MAR07064, encoded by CYP2A13. Closed in the default model.
- alpha-[3-[(hydroxymethyl)nitrosoamino]propyl]-3-pyridinemethanol → alpha-[3-(nitrosoamino)propyl]-3-pyridinemethanol + formaldehyde in the cytosol. MAR07077, no gene assigned. Closed in the default model.
- alpha-[3-(nitrosoamino)propyl]-3-pyridinemethanol → 1-(3-pyridinyl)-1,4-butanediol + nitrogen in the cytosol. MAR07075, no gene assigned. Closed in the default model.
- 1-(3-pyridinyl)-1,4-butanediol + NADPH + O2 → gamma-hydroxy-3-pyridinebutanoate + 2 H+ + H2O + NADP+ in the cytosol. MAR07076, no gene assigned. Closed in the default model.
- 4-(methylnitrosamino)-1-(3-pyridyl)-1-butanol + UDP-glucuronate → 4-(methylnitrosamino)-1-(3-pyridyl)-1-butanol glucuronide + UDP in the cytosol. MAR07065 (EC 2.4.1.17), encoded by UGT2B10 or UGT2A3 or UGT2B28 or UGT3A1 or UGT2B4 or UGT1A6 or UGT3A2 or UGT2B7 or UGT2A1 or UGT2B15 or UGT2B17 or UGT2B11 or UGT1A5 or UGT1A9 or UGT1A1 or UGT1A8 or UGT1A10 or UGT1A3 or UGT1A7 or UGT1A4. Closed in the default model.
- 4-(methylnitrosamino)-1-(3-pyridyl)-1-butanol + UDP-glucuronate → NNAL-N-glucuronide + UDP in the cytosol. MAR07066 (EC 2.4.1.17), encoded by UGT2B10 or UGT2A3 or UGT2B28 or UGT3A1 or UGT2B4 or UGT1A6 or UGT3A2 or UGT2B7 or UGT2A1 or UGT2B15 or UGT2B17 or UGT2B11 or UGT1A5 or UGT1A9 or UGT1A1 or UGT1A8 or UGT1A10 or UGT1A3 or UGT1A7 or UGT1A4. Closed in the default model.
- 4-(methylnitrosamino)-1-(3-pyridyl)-1-butanol + H+ + NADPH + O2 → 4-(methylnitrosamino)-1-(3-pyridyl-N-oxide)-1-butanol + H2O + NADP+ in the cytosol. MAR07067, no gene assigned. Closed in the default model.
- 4-(n-nitrosomethylamino)-1-(3-pyridyl)-1-butanone + H+ + NADPH + O2 → 4-[(hydroxymethyl)nitrosoamino]-1-(3-pyridinyl)-1-butanone + H2O + NADP+ in the cytosol. MAR07060 (EC 1.14.14.1), encoded by CYP3A43 or CYP3A5 or CYP2C18 or CYP1B1 or CYP2C9 or CYP2C8 or CYP1A1 or CYP3A4 or CYP3A7 or CYP2C19 or CYP3A7-CYP3A51P. Closed in the default model.
- 4-[(hydroxymethyl)nitrosoamino]-1-(3-pyridinyl)-1-butanone → 4-(nitrosoamino)-1-(3-pyridinyl)-1-butanone + formaldehyde in the cytosol. MAR07068, no gene assigned. Closed in the default model.
- 4-(nitrosoamino)-1-(3-pyridinyl)-1-butanone → 4-hydroxy-1-(3-pyridinyl)-1-butanone + nitrogen in the cytosol. MAR07069, no gene assigned. Closed in the default model.
- 4-hydroxy-1-(3-pyridinyl)-1-butanone + NADPH + O2 → 3-succinoylpyridine + H+ + H2O + NADP+ in the cytosol. MAR07070, no gene assigned. Closed in the default model.
- 4-(n-nitrosomethylamino)-1-(3-pyridyl)-1-butanone + H+ + NADPH + O2 → 4-hydroxy-4-(methylnitrosoamino)-1-(3-pyridinyl)-1-butanone + H2O + NADP+ in the cytosol. MAR07061 (EC 1.14.14.1), encoded by CYP2D6 or CYP2E1 or CYP2A13 or CYP2A7 or CYP2A6. Closed in the default model.
- 4-hydroxy-4-(methylnitrosoamino)-1-(3-pyridinyl)-1-butanone → 4-oxo-1-(3-pyridyl)-1-butanone + N-nitrosomethanamine in the cytosol. MAR07071, no gene assigned. Closed in the default model.
- 4-oxo-1-(3-pyridyl)-1-butanone + H+ + NADPH + O2 → 3-succinoylpyridine + H2O + NADP+ in the cytosol. MAR07072, no gene assigned. Closed in the default model.
- 4-(n-nitrosomethylamino)-1-(3-pyridyl)-1-butanone + H+ + NADPH + O2 → 4-(methylnitrosamino)-1-(1-oxido-3-pyridinyl)-1-butanone + H2O + NADP+ in the cytosol. MAR07062, no gene assigned.
- 1-nitronaphthalene + 2 H+ + NADPH + O2 → 1-nitronaphthalene-5,6-oxide + H2O + NADP+ in the cytosol. MAR07078 (EC 1.14.14.1), encoded by CYP3A43 or CYP3A5 or CYP2C18 or CYP1B1 or CYP2C9 or CYP2C8 or CYP1A1 or CYP3A4 or CYP3A7 or CYP2C19 or CYP3A7-CYP3A51P. Closed in the default model.
- 1-nitronaphthalene-5,6-oxide + H2O → 1-nitro-5,6-dihydroxy-dihydronaphthalene in the cytosol. MAR07081 (EC 3.3.2.9), encoded by EPHX1. Closed in the default model.
- 1-nitronaphthalene + 2 H+ + NADPH + O2 → 1-nitronaphthalene-7,8-oxide + H2O + NADP+ in the cytosol. MAR07082 (EC 1.14.14.1), encoded by CYP3A43 or CYP3A5 or CYP2C18 or CYP1B1 or CYP2C9 or CYP2C8 or CYP1A1 or CYP3A4 or CYP3A7 or CYP2C19 or CYP3A7-CYP3A51P. Closed in the default model.
- 1-nitronaphthalene + 3 H+ → 1-nitrosonaphthalene + H2O in the cytosol. MAR07085, no gene assigned. Closed in the default model.
- 1-nitrosonaphthalene + 2 H+ → N-hydroxy-1-aminonaphthalene in the cytosol. MAR07086, no gene assigned. Closed in the default model.
- 2 H+ + N-hydroxy-1-aminonaphthalene → 1-naphthylamine + H2O in the cytosol. MAR07087, no gene assigned. Closed in the default model.
- 1,1-dichloroethylene + H+ + NADPH + O2 → 2,2-dichloroacetaldehyde + H2O + NADP+ in the cytosol. MAR07088 (EC 1.14.14.1), encoded by CYP3A43 or CYP3A5 or CYP2C18 or CYP1B1 or CYP2C9 or CYP2C8 or CYP1A1 or CYP3A4 or CYP3A7 or CYP2C19 or CYP3A7-CYP3A51P. Closed in the default model.
- 2,2-dichloroacetaldehyde + H2O → 2,2-dichloro-1,1-ethanediol in the cytosol. MAR07090, no gene assigned. Closed in the default model.
- 1,2-dibromoethane + NADPH + O2 → 2-bromoacetaldehyde + H2O + hydrobromic acid + NADP+ in the cytosol. MAR07099 (EC 1.14.14.1), encoded by CYP2E1. Closed in the default model.
- PAPS + PNP → 4-nitrophenyl-sulfate + H+ + PAP in the cytosol. MAR07688 (EC 2.8.2.1), encoded by SULT1A1 or SULT1A2 or SULT1A4 or SULT1A3. Closed in the default model.
- debrisoquin + H+ + NADPH + O2 → 4-hydroxy-debrisoquine + H2O + NADP+ in the cytosol. MAR08032 (EC 1.14.13.-), encoded by CYP2C9 or CYP2C19.
- H+ + NADPH + O2 + PNP → 4-nitrocatechol + H2O + NADP+ in the cytosol. MAR08034 (EC 1.14.13.-), encoded by CYP2E1. Closed in the default model.
- H+ + lauric acid + NADPH + O2 → 12-hydroxydodecanoic acid + H2O + NADP+ in the cytosol. MAR08036 (EC 1.14.15.3), encoded by CYP4A22 or CYP4A11.
- H+ + myristic acid + NADPH + O2 → 14-hydroxytetradecanoic acid + H2O + NADP+ in the cytosol. MAR08037 (EC 1.14.15.3), encoded by CYP4A22 or CYP4A11.
- H+ + NADPH + O2 + palmitate → 16-hydroxyhexadecanoic acid + H2O + NADP+ in the cytosol. MAR08038 (EC 1.14.15.3), encoded by CYP4A22 or CYP4A11.
- coumarin + H+ + NADPH + O2 → H2O + NADP+ + umbelliferone in the cytosol. MAR08040 (EC 1.14.14.1), encoded by CYP2A13 or CYP2A7 or CYP2A6. Closed in the default model.
- antipyrine + H+ + NADPH + 0.5 O2 → edaravone + methanol + NADP+ in the cytosol. MAR08043 (EC 1.14.14.1), encoded by CYP2C18.
- H+ + NADPH + O2 + omeprazole → 5-hydroxy-omeprazole + H2O + NADP+ in the cytosol. MAR08046 (EC 1.14.13.-), encoded by CYP2C19.
- H+ + NADPH + O2 + paclitaxel → 6-hydroxypaclitaxel + H2O + NADP+ in the cytosol. MAR08049 (EC 1.14.14.1), encoded by CYP2C8. Closed in the default model.
- H+ + NADPH + O2 + tolbutamide → 4-hydroxy-tolbutamide + H2O + NADP+ in the cytosol. MAR08052 (EC 1.14.13.-), encoded by CYP2C9. Closed in the default model.
- H+ + NADPH + nifedipine + O2 → H2O + hydroxy-nifedipine + NADP+ in the cytosol. MAR08055 (EC 1.14.13.32), encoded by CYP3A4. Closed in the default model.
- ebastine + H+ + NADPH + O2 → H2O + hydroxylated-ebastine + NADP+ in the endoplasmic reticulum. MAR08059 (EC 1.14.14.1), encoded by CYP4F12. Closed in the default model.
- H+ + limonene + NADPH + O2 → (-)-trans-carveol + H2O + NADP+ in the cytosol. MAR08596 (EC 1.14.13.80), encoded by CYP2C9 or CYP2C19.
- H+ + limonene + NADPH + O2 → H2O + NADP+ + perillyl alcohol in the cytosol. MAR08598, encoded by CYP2C9 or CYP2C19. Closed in the default model.
- (+)-alpha-pinene + H+ + NADPH + O2 → alpha-pinene-oxide + H2O + NADP+ in the cytosol. MAR08601, encoded by CYP2C9 or CYP2C19. Closed in the default model.
- 4-nitrophenyl-phosphate + H2O → Pi + PNP in the extracellular. MAR09569 (EC 3.1.3.1, 3.1.3.2, 3.1.3.41), encoded by ALDH3B1 or ACP3 or ACP5 or ACP2 or ACP4 or ACP1 or PXYLP1 or ALPL or ACP6 or ALPP or ALPG or ALPI or ALDH1A3. PMID 11797369, 1730777, 388794. Closed in the default model.
Boundary reactions, extracellular, closed by default: lovastatin-hydroxyacid form; pitavastatin-M13.

Genes: CYP3A43, CYP3A5, CYP2C18, CYP1B1, CYP2C9, CYP2C8, CYP1A1, CYP3A4, CYP3A7, CYP2C19, CYP3A7-CYP3A51P, MGST1, GSTO2, GSTP1, MGST2, GSTT2, GSTM1, GSTM5, GSTM3, MGST3, GSTO1, GSTM4, GSTA4, GSTA3, GSTA5, GSTK1, GSTM2, GSTA1, GSTA2, EPHX1, DHDH, AKR1C2, AKR1C1, AKR1C3, AKR1C4, CYP1A2, AKR7A2, AKR7A3, ALDH3B1, ALDH3A1, ALDH3B2, ALDH1A3, ADHFE1, ADH6, ADH1A, ADH7, ADH1B, ADH5, ADH4, ADH1C, UGT2B10, UGT2A3, UGT2B28, UGT3A1, UGT2B4, UGT1A6, UGT3A2, UGT2B7, UGT2A1, UGT2B15, UGT2B17, UGT2B11, UGT1A5, UGT1A9, UGT1A1, UGT1A8, UGT1A10, UGT1A3, UGT1A7, UGT1A4, CYP2E1, SULT2A1, HSD11B1, CBR1, CBR3, CYP2D6, CYP2A13, CYP2A7, CYP2A6, GSTT2B, SULT1A1, SULT1A2, SULT1A4, SULT1A3, CYP4A22, CYP4A11, CYP4F12, ACP3, ACP5, ACP2, ACP4, ACP1, PXYLP1, ALPL, ACP6, ALPP, ALPG, ALPI

Subsystem: Xenobiotics metabolism